# D-Amino acid metabolism - Halomonas sp. SH5A2
KEGG pathway hash00470
Organism: Halomonas sp. SH5A2 (Prokaryotes > Bacteria > other Gammaproteobacteria > Halomonas)
Genes are placed on KEGG's reference pathway by orthology. The organism may not use every step.
Class: Metabolism > Metabolism of other amino acids

## Reactions
* 2,5-Dioxopentanoate => 2-Oxoglutarate. 2,5-Dioxopentanoate + NADP+ + H2O <=> 2-Oxoglutarate + NADPH + H+ (R00264, EC 1.2.1.26). Catalysed by 2,5-dioxopentanoate dehydrogenase: HXW73_15270.
* L-Arginine <=> D-Arginine (R00567, EC 5.1.1.10). Catalysed by amino-acid racemase: HXW73_10320.
* L-Alanine <=> D-Alanine (R00401, EC 5.1.1.1). Catalysed by alanine racemase: alr (HXW73_13445).
* D-Alanine => D-Alanyl-D-alanine. ATP + 2 D-Alanine <=> ADP + Orthophosphate + D-Alanyl-D-alanine (R01150, EC 6.3.2.4). Catalysed by D-alanine-D-alanine ligase: HXW73_06770.
* L-Glutamine <=> D-Glutamine (R00579, EC 5.1.1.10). Catalysed by amino-acid racemase: HXW73_10320.
* D-Glutamine => D-Glutamate. D-Glutamine + H2O <=> D-Glutamate + Ammonia (R01579, EC 3.5.1.2). Catalysed by glutaminase: HXW73_10315.
* D-Glutamate => UDP-N-acetylmuramoyl-L-alanyl-D-glutamate. ATP + UDP-N-acetylmuramoyl-L-alanine + D-Glutamate <=> ADP + Orthophosphate + UDP-N-acetylmuramoyl-L-alanyl-D-glutamate (R02783, EC 6.3.2.9). Catalysed by UDP-N-acetylmuramoylalanine--D-glutamate ligase: HXW73_06750.
* L-Glutamate <=> D-Glutamate (R00260, EC 5.1.1.3). Catalysed by glutamate racemase: HXW73_05545.
* L-Serine <=> D-Serine (R00589, EC 5.1.1.10). Catalysed by amino-acid racemase: HXW73_10320.
* D-Serine <=> Pyruvate. D-Serine <=> Pyruvate + Ammonia (R00221, EC 4.3.1.18). Catalysed by D-serine dehydratase: HXW73_06070.
* L-Ornithine <=> D-Ornithine (R00672, EC 5.1.1.10). Catalysed by amino-acid racemase: HXW73_10320.
* D-Phenylalanine => Phenylpyruvate. D-Phenylalanine + H2O + Quinone <=> Phenylpyruvate + Ammonia + Hydroquinone (R01374, EC 1.4.5.1). Catalysed by D-amino-acid dehydrogenase: HXW73_15940.
* L-Cysteine <=> D-Cysteine (R00903, EC 5.1.1.10). Catalysed by amino-acid racemase: HXW73_10320.
* LL-2,6-Diaminoheptanedioate <=> meso-2,6-Diaminoheptanedioate (R02735, EC 5.1.1.7). Catalysed by diaminopimelate epimerase: dapF (HXW73_17105).
* meso-2,6-Diaminoheptanedioate => L-Lysine. meso-2,6-Diaminoheptanedioate <=> L-Lysine + CO2 (R00451, EC 4.1.1.20). Catalysed by diaminopimelate decarboxylase: lysA (HXW73_17110).
* L-Lysine <=> D-Lysine (R00460, EC 5.1.1.10). Catalysed by amino-acid racemase: HXW73_10320.
